Biosynthesis of cofactors - Paenibacillus lentus (part 1 of 2)
KEGG pathway plen01240
Organism: Paenibacillus lentus (Prokaryotes > Bacteria > Bacilli > Paenibacillus)
The steps and any description are KEGG's general ones. This genome's genes are matched to them by orthology.
Class: Pathway map

Cobalamin biosynthesis, cobyrinate a,c-diamide => cobalamin (module M00122, complete in this genome)
1) Cob(II)yrinate a,c diamide => Adenosyl cobyrinate a,c diamide. 2 ATP + 2 Cob(II)yrinate a,c diamide + [Reduced NADPH---hemoprotein reductase] <=> 2 Triphosphate + 2 Adenosyl cobyrinate a,c diamide + [Oxidized NADPH---hemoprotein reductase] (R12184, EC 2.5.1.17). Catalysed by cob(I)alamin adenosyltransferase: EIM92_20175.
2) Adenosyl cobyrinate a,c diamide => Adenosyl cobyrinate hexaamide. Adenosyl cobyrinate a,c diamide + 4 L-Glutamine + 4 ATP + 4 H2O <=> Adenosyl cobyrinate hexaamide + 4 L-Glutamate + 4 Orthophosphate + 4 ADP (R05225, EC 6.3.5.10). Catalysed by adenosylcobyric acid synthase: EIM92_11605.
3) Adenosyl cobyrinate hexaamide => Adenosyl cobinamide. ATP + Adenosyl cobyrinate hexaamide + (R)-1-Aminopropan-2-ol <=> ADP + Orthophosphate + Adenosyl cobinamide (R07302, EC 6.3.1.10). Catalysed by adenosylcobinamide-phosphate synthase: cobD (EIM92_20630).
4) Adenosyl cobinamide => Adenosyl cobinamide phosphate. Adenosyl cobinamide + ATP <=> Adenosyl cobinamide phosphate + ADP (R05221, EC 2.7.1.156). Catalysed by adenosylcobinamide kinase / adenosylcobinamide-phosphate guanylyltransferase: EIM92_20590. Alternatively: Adenosyl cobinamide + GTP <=> Adenosyl cobinamide phosphate + GDP (R06558, EC 2.7.1.156). Catalysed by adenosylcobinamide kinase / adenosylcobinamide-phosphate guanylyltransferase: EIM92_20590.
Alternative to steps 3-4: Adenosyl cobyrinate hexaamide => Adenosyl cobinamide phosphate. Adenosyl cobyrinate hexaamide + D-1-Aminopropan-2-ol O-phosphate + ATP <=> Adenosyl cobinamide phosphate + ADP + Orthophosphate (R06529, EC 6.3.1.10). Catalysed by adenosylcobinamide-phosphate synthase: cobD.
5) Adenosyl cobinamide phosphate => Adenosine-GDP-cobinamide. Adenosyl cobinamide phosphate + GTP <=> Adenosine-GDP-cobinamide + Diphosphate (R05222, EC 2.7.7.62). Catalysed by adenosylcobinamide kinase / adenosylcobinamide-phosphate guanylyltransferase: EIM92_20590.
6) New starting compound: Dimethylbenzimidazole => N1-(5-Phospho-alpha-D-ribosyl)-5,6-dimethylbenzimidazole. Nicotinate D-ribonucleotide + Dimethylbenzimidazole <=> Nicotinate + N1-(5-Phospho-alpha-D-ribosyl)-5,6-dimethylbenzimidazole + H+ (R04148, EC 2.4.2.21). Catalysed by nicotinate-nucleotide--dimethylbenzimidazole phosphoribosyltransferase: cobT (EIM92_20595).
7) N1-(5-Phospho-alpha-D-ribosyl)-5,6-dimethylbenzimidazole => alpha-Ribazole. N1-(5-Phospho-alpha-D-ribosyl)-5,6-dimethylbenzimidazole + H2O <=> alpha-Ribazole + Orthophosphate (R04594, EC 3.1.3.73). Catalysed by alpha-ribazole phosphatase: EIM92_20625.
8) Adenosine-GDP-cobinamide + alpha-Ribazole => Cobamide coenzyme. Cobamide coenzyme + GMP <=> Adenosine-GDP-cobinamide + alpha-Ribazole (R05223, EC 2.7.8.26). Catalysed by adenosylcobinamide-GDP ribazoletransferase: cobS (EIM92_20585).

Riboflavin biosynthesis, plants and bacteria, GTP => riboflavin/FMN/FAD (module M00125, complete in this genome)
1) GTP => 2,5-Diamino-6-(5-phospho-D-ribosylamino)pyrimidin-4(3H)-one. GTP + 4 H2O <=> Formate + 2,5-Diamino-6-(5-phospho-D-ribosylamino)pyrimidin-4(3H)-one + 2 Orthophosphate (R00425, EC 3.5.4.25). Catalysed by GTP cyclohydrolase II: EIM92_02020; 3,4-dihydroxy 2-butanone 4-phosphate synthase / GTP cyclohydrolase II: EIM92_13980.
2) 2,5-Diamino-6-(5-phospho-D-ribosylamino)pyrimidin-4(3H)-one => 5-Amino-6-(5'-phosphoribosylamino)uracil. 2,5-Diamino-6-(5-phospho-D-ribosylamino)pyrimidin-4(3H)-one + H2O <=> 5-Amino-6-(5'-phosphoribosylamino)uracil + Ammonia (R03459, EC 3.5.4.26). Catalysed by diaminohydroxyphosphoribosylaminopyrimidine deaminase / 5-amino-6-(5-phosphoribosylamino)uracil reductase: ribD (EIM92_13970).
3) 5-Amino-6-(5'-phosphoribosylamino)uracil => 5-Amino-6-(5'-phospho-D-ribitylamino)uracil. 5-Amino-6-(5'-phospho-D-ribitylamino)uracil + NADP+ <=> 5-Amino-6-(5'-phosphoribosylamino)uracil + NADPH + H+ (R03458, EC 1.1.1.193). Catalysed by diaminohydroxyphosphoribosylaminopyrimidine deaminase / 5-amino-6-(5-phosphoribosylamino)uracil reductase: ribD.
4) 5-Amino-6-(5'-phospho-D-ribitylamino)uracil => 5-Amino-6-(1-D-ribitylamino)uracil. 5-Amino-6-(5'-phospho-D-ribitylamino)uracil + H2O <=> 5-Amino-6-(1-D-ribitylamino)uracil + Orthophosphate (R07280, EC 3.1.3.104). Catalysed by 5-amino-6-(5-phospho-D-ribitylamino)uracil phosphatase: EIM92_08715, EIM92_20900.
5) New starting compound: D-Ribulose 5-phosphate => L-3,4-Dihydroxybutan-2-one 4-phosphate. D-Ribulose 5-phosphate <=> L-3,4-Dihydroxybutan-2-one 4-phosphate + Formate (R07281, EC 4.1.99.12). Catalysed by 3,4-dihydroxy 2-butanone 4-phosphate synthase / GTP cyclohydrolase II: EIM92_13980.
6) 5-Amino-6-(1-D-ribitylamino)uracil + L-3,4-Dihydroxybutan-2-one 4-phosphate => 6,7-Dimethyl-8-(D-ribityl)lumazine. 5-Amino-6-(1-D-ribitylamino)uracil + L-3,4-Dihydroxybutan-2-one 4-phosphate <=> 6,7-Dimethyl-8-(D-ribityl)lumazine + 2 H2O + Orthophosphate (R04457, EC 2.5.1.78). Catalysed by 6,7-dimethyl-8-ribityllumazine synthase: EIM92_13985.
7) 6,7-Dimethyl-8-(D-ribityl)lumazine => Riboflavin. 2 6,7-Dimethyl-8-(D-ribityl)lumazine <=> Riboflavin + 5-Amino-6-(1-D-ribitylamino)uracil (R00066, EC 2.5.1.9). Catalysed by riboflavin synthase: ribE (EIM92_13975).
8) Riboflavin => FMN. ATP + Riboflavin <=> ADP + FMN (R00549, EC 2.7.1.26). Catalysed by riboflavin kinase / FMN adenylyltransferase: EIM92_17595.
9) FMN => FAD. ATP + FMN <=> Diphosphate + FAD (R00161, EC 2.7.7.2). Catalysed by riboflavin kinase / FMN adenylyltransferase: EIM92_17595.

Heme biosynthesis, bacteria, glutamyl-tRNA => coproporphyrin III => heme (module M00926, complete in this genome)
1) L-Glutamyl-tRNA(Glu) => (S)-4-Amino-5-oxopentanoate. L-Glutamyl-tRNA(Glu) + NADPH + H+ <=> (S)-4-Amino-5-oxopentanoate + tRNA(Glu) + NADP+ (R04109, EC 1.2.1.70). Catalysed by glutamyl-tRNA reductase: EIM92_10115.
2) (S)-4-Amino-5-oxopentanoate => 5-Aminolevulinate. 5-Aminolevulinate <=> (S)-4-Amino-5-oxopentanoate (R02272, EC 5.4.3.8). Catalysed by glutamate-1-semialdehyde 2,1-aminomutase: EIM92_00225, hemL (EIM92_01865), hemL (EIM92_10140).
3) 5-Aminolevulinate => Porphobilinogen. 2 5-Aminolevulinate <=> Porphobilinogen + 2 H2O (R00036, EC 4.2.1.24). Catalysed by porphobilinogen synthase: hemB (EIM92_10135).
4) Porphobilinogen => Hydroxymethylbilane. 4 Porphobilinogen + H2O <=> Hydroxymethylbilane + 4 Ammonia (R00084, EC 2.5.1.61). Catalysed by hydroxymethylbilane synthase: EIM92_10125.
5) Hydroxymethylbilane => Uroporphyrinogen III. Hydroxymethylbilane <=> Uroporphyrinogen III + H2O (R03165, EC 4.2.1.75). Catalysed by uroporphyrinogen-III synthase: EIM92_06115; uroporphyrinogen III methyltransferase / synthase: cobA (EIM92_10130).
6) Uroporphyrinogen III => Coproporphyrinogen III. Uroporphyrinogen III <=> Coproporphyrinogen III + 4 CO2 (R03197, EC 4.1.1.37). Catalysed by uroporphyrinogen decarboxylase: hemE (EIM92_19200).
7) Coproporphyrinogen III => Coproporphyrin III. Coproporphyrinogen III + 3 Oxygen <=> Coproporphyrin III + 3 Hydrogen peroxide (R04178, EC 1.3.3.15). Catalysed by protoporphyrinogen/coproporphyrinogen III oxidase: hemG (EIM92_19190).
8) Coproporphyrin III => Fe-coproporphyrin III. Fe-coproporphyrin III + 2 H+ <=> Coproporphyrin III + Fe2+ (R11329, EC 4.99.1.9). Catalysed by protoporphyrin/coproporphyrin ferrochelatase: EIM92_18300, EIM92_19195.
9) Fe-coproporphyrin III => Heme. Fe-coproporphyrin III + 2 Hydrogen peroxide <=> Heme + 2 CO2 + 4 H2O (R11522, EC 1.3.98.5). Catalysed by hydrogen peroxide-dependent heme synthase: EIM92_08855.

Tetrahydrofolate biosynthesis, GTP => THF (module M00126, complete in this genome)
1) GTP => Formamidopyrimidine nucleoside triphosphate. GTP + H2O <=> Formamidopyrimidine nucleoside triphosphate (R00428, EC 3.5.4.16). Catalysed by GTP cyclohydrolase IA: folE (EIM92_00315).
2) Formamidopyrimidine nucleoside triphosphate => 2,5-Diaminopyrimidine nucleoside triphosphate. Formamidopyrimidine nucleoside triphosphate + H2O <=> 2,5-Diaminopyrimidine nucleoside triphosphate + Formate (R05046, EC 3.5.4.16). Catalysed by GTP cyclohydrolase IA: folE.
3) 2,5-Diaminopyrimidine nucleoside triphosphate <=> 2,5-Diamino-6-(5'-triphosphoryl-3',4'-trihydroxy-2'-oxopentyl)-amino-4-oxopyrimidine (R05048, EC 3.5.4.16). Catalysed by GTP cyclohydrolase IA: folE.
4) 2,5-Diamino-6-(5'-triphosphoryl-3',4'-trihydroxy-2'-oxopentyl)-amino-4-oxopyrimidine => 7,8-Dihydroneopterin 3'-triphosphate. 7,8-Dihydroneopterin 3'-triphosphate + H2O <=> 2,5-Diamino-6-(5'-triphosphoryl-3',4'-trihydroxy-2'-oxopentyl)-amino-4-oxopyrimidine (R04639, EC 3.5.4.16). Catalysed by GTP cyclohydrolase IA: folE.
5) 7,8-Dihydroneopterin 3'-triphosphate => Dihydroneopterin phosphate. Reaction R04638. No gene is listed for this step.
6) Dihydroneopterin phosphate => 7,8-Dihydroneopterin. Reaction R04621. No gene is listed for this step.
Alternative to steps 5-6: 7,8-Dihydroneopterin 3'-triphosphate => 7,8-Dihydroneopterin. 7,8-Dihydroneopterin 3'-triphosphate + 3 H2O <=> 7,8-Dihydroneopterin + 3 Orthophosphate (R04620, EC 3.1.3.1). Catalysed by alkaline phosphatase: EIM92_20865.
7) 7,8-Dihydroneopterin => 6-(Hydroxymethyl)-7,8-dihydropterin. 7,8-Dihydroneopterin <=> Glycolaldehyde + 6-(Hydroxymethyl)-7,8-dihydropterin (R03504, EC 4.1.2.25). Catalysed by 7,8-dihydroneopterin aldolase/epimerase/oxygenase: folB (EIM92_04315).
8) 6-(Hydroxymethyl)-7,8-dihydropterin => 6-Hydroxymethyl-7,8-dihydropterin diphosphate. ATP + 6-(Hydroxymethyl)-7,8-dihydropterin <=> AMP + 6-Hydroxymethyl-7,8-dihydropterin diphosphate (R03503, EC 2.7.6.3). Catalysed by 2-amino-4-hydroxy-6-hydroxymethyldihydropteridine diphosphokinase: folK (EIM92_04310).
9) From the product of step 7: 6-(Hydroxymethyl)-7,8-dihydropterin => Dihydropteroate. 6-(Hydroxymethyl)-7,8-dihydropterin + 4-Aminobenzoate <=> Dihydropteroate + H2O (R03066, EC 2.5.1.15). Catalysed by dihydropteroate synthase: folP (EIM92_04320).
10) From the product of step 8: 6-Hydroxymethyl-7,8-dihydropterin diphosphate => Dihydropteroate. 6-Hydroxymethyl-7,8-dihydropterin diphosphate + 4-Aminobenzoate <=> Diphosphate + Dihydropteroate (R03067, EC 2.5.1.15). Catalysed by dihydropteroate synthase: folP.
11) Dihydropteroate => Dihydrofolate. ATP + Dihydropteroate + L-Glutamate <=> ADP + Orthophosphate + Dihydrofolate (R02237, EC 6.3.2.12, 6.3.2.17). Catalysed by dihydrofolate synthase / folylpolyglutamate synthase: EIM92_10175.
12) Dihydrofolate <=> Tetrahydrofolate. Tetrahydrofolate + NAD+ <=> Dihydrofolate + NADH + H+ (R00936, EC 1.5.1.3). Catalysed by dihydrofolate reductase: EIM92_15605. Alternatively: Tetrahydrofolate + NADP+ <=> Dihydrofolate + NADPH + H+ (R00939, EC 1.5.1.3). Catalysed by dihydrofolate reductase: EIM92_15605.

Pyrimidine ribonucleotide biosynthesis, UMP => UDP/UTP,CDP/CTP (module M00052, complete in this genome)
1) UMP <=> UDP. ATP + UMP <=> ADP + UDP (R00158, EC 2.7.4.22). Catalysed by uridylate kinase: EIM92_17675.
2) UDP <=> UTP. ATP + UDP <=> ADP + UTP (R00156, EC 2.7.4.6). Catalysed by nucleoside-diphosphate kinase: EIM92_14245.
3) UTP => CTP. ATP + UTP + Ammonia <=> ADP + Orthophosphate + CTP (R00571, EC 6.3.4.2). Catalysed by CTP synthase: EIM92_04065. Alternatively: ATP + UTP + L-Glutamine + H2O <=> ADP + Orthophosphate + CTP + L-Glutamate (R00573, EC 6.3.4.2). Catalysed by CTP synthase: EIM92_04065.
4) CTP <=> CDP. ATP + CDP <=> ADP + CTP (R00570, EC 2.7.4.6). Catalysed by nucleoside-diphosphate kinase: EIM92_14245.

NAD biosynthesis, aspartate => quinolinate => NAD (module M00115, complete in this genome)
1) L-Aspartate => Iminoaspartate. L-Aspartate + Oxygen <=> Iminoaspartate + Hydrogen peroxide (R00481, EC 1.4.3.16). Catalysed by L-aspartate oxidase: nadB (EIM92_04360).
2) Iminoaspartate => Quinolinate. Quinolinate + 2 H2O + Orthophosphate <=> Iminoaspartate + Glycerone phosphate (R04292, EC 2.5.1.72). Catalysed by quinolinate synthase: nadA (EIM92_04365).
3) Quinolinate => Nicotinate D-ribonucleotide. Nicotinate D-ribonucleotide + Diphosphate + CO2 <=> Quinolinate + 5-Phospho-alpha-D-ribose 1-diphosphate (R03348, EC 2.4.2.19). Catalysed by nicotinate-nucleotide pyrophosphorylase (carboxylating): nadC (EIM92_04355).
4) Nicotinate D-ribonucleotide => Deamino-NAD+. ATP + Nicotinate D-ribonucleotide <=> Diphosphate + Deamino-NAD+ (R03005, EC 2.7.7.18). Catalysed by nicotinate-nucleotide adenylyltransferase: EIM92_11870.
5) Deamino-NAD+ => NAD+. ATP + Deamino-NAD+ + Ammonia <=> AMP + Diphosphate + NAD+ (R00189, EC 6.3.1.5). Catalysed by NAD+ synthase: EIM92_00395, EIM92_08555.

Pantothenate biosynthesis, valine/L-aspartate => pantothenate (module M00119, complete in this genome)
1) L-Valine <=> 3-Methyl-2-oxobutanoic acid. L-Valine + 2-Oxoglutarate <=> 3-Methyl-2-oxobutanoic acid + L-Glutamate (R01214, EC 2.6.1.42). Catalysed by branched-chain amino acid aminotransferase: ilvE (EIM92_10315), EIM92_14805.
2) 3-Methyl-2-oxobutanoic acid => 2-Dehydropantoate. 5,10-Methylenetetrahydrofolate + 3-Methyl-2-oxobutanoic acid + H2O <=> Tetrahydrofolate + 2-Dehydropantoate (R01226, EC 2.1.2.11). Catalysed by 3-methyl-2-oxobutanoate hydroxymethyltransferase: panB (EIM92_14415).
3) 2-Dehydropantoate => (R)-Pantoate. (R)-Pantoate + NADP+ <=> 2-Dehydropantoate + NADPH + H+ (R02472, EC 1.1.1.169). Catalysed by 2-dehydropantoate 2-reductase: EIM92_12495.
4) New starting compound: L-Aspartate => beta-Alanine. L-Aspartate <=> beta-Alanine + CO2 (R00489, EC 4.1.1.11). Catalysed by aspartate 1-decarboxylase: EIM92_14425.
5) (R)-Pantoate + beta-Alanine => Pantothenate. ATP + (R)-Pantoate + beta-Alanine <=> AMP + Diphosphate + Pantothenate (R02473, EC 6.3.2.1). Catalysed by pantoate--beta-alanine ligase: EIM92_14420.

Coenzyme A biosynthesis, pantothenate => CoA (module M00120, complete in this genome)
1) Pantothenate => D-4'-Phosphopantothenate. ATP + Pantothenate <=> ADP + D-4'-Phosphopantothenate (R03018, EC 2.7.1.33). Catalysed by type III pantothenate kinase: EIM92_04350.
2) D-4'-Phosphopantothenate => (R)-4'-Phosphopantothenoyl-L-cysteine. CTP + D-4'-Phosphopantothenate + L-Cysteine <=> CMP + Diphosphate + (R)-4'-Phosphopantothenoyl-L-cysteine (R04231, EC 6.3.2.5). Catalysed by phosphopantothenoylcysteine decarboxylase / phosphopantothenate---cysteine ligase: coaBC (EIM92_13180).
3) (R)-4'-Phosphopantothenoyl-L-cysteine => Pantetheine 4'-phosphate. (R)-4'-Phosphopantothenoyl-L-cysteine <=> Pantetheine 4'-phosphate + CO2 (R03269, EC 4.1.1.36). Catalysed by phosphopantothenoylcysteine decarboxylase / phosphopantothenate---cysteine ligase: coaBC.
4) Pantetheine 4'-phosphate => Dephospho-CoA. ATP + Pantetheine 4'-phosphate <=> Diphosphate + Dephospho-CoA (R03035, EC 2.7.7.3). Catalysed by pantetheine-phosphate adenylyltransferase: EIM92_18085.
5) Dephospho-CoA => CoA. ATP + Dephospho-CoA <=> ADP + CoA (R00130, EC 2.7.1.24). Catalysed by dephospho-CoA kinase: EIM92_19490.

Molybdenum cofactor biosynthesis, GTP => molybdenum cofactor (module M00880, complete in this genome)
1) GTP => (8S)-3',8-Cyclo-7,8-dihydroguanosine 5'-triphosphate. GTP + S-Adenosyl-L-methionine + Reduced acceptor <=> (8S)-3',8-Cyclo-7,8-dihydroguanosine 5'-triphosphate + 5'-Deoxyadenosine + L-Methionine + Acceptor (R09394, EC 4.1.99.22). Catalysed by GTP 3',8-cyclase: moaA (EIM92_09455).
2) (8S)-3',8-Cyclo-7,8-dihydroguanosine 5'-triphosphate => Precursor Z. (8S)-3',8-Cyclo-7,8-dihydroguanosine 5'-triphosphate + H2O <=> Precursor Z + Diphosphate (R11372, EC 4.6.1.17). Catalysed by cyclic pyranopterin monophosphate synthase: moaC (EIM92_09640).
3) Precursor Z => Molybdopterin. Precursor Z + 2 Thiocarboxy-[sulfur-carrier protein] <=> Molybdopterin + 2 Sulfur-carrier protein (R09395, EC 2.8.1.12). Catalysed by molybdopterin synthase catalytic subunit: EIM92_09445.
4) Molybdopterin => Adenylated molybdopterin. ATP + Molybdopterin <=> Diphosphate + Adenylated molybdopterin (R09726, EC 2.7.7.75). Catalysed by molybdopterin adenylyltransferase: EIM92_17365; molybdopterin adenylyltransferase: EIM92_09645.
5) Adenylated molybdopterin => Molybdoenzyme molybdenum cofactor. Adenylated molybdopterin + Molybdate <=> Molybdoenzyme molybdenum cofactor + AMP + H2O (R09735, EC 2.10.1.1). Catalysed by molybdopterin molybdotransferase: EIM92_15715.

Adenine ribonucleotide biosynthesis, IMP => ADP,ATP (module M00049, complete in this genome)
1) IMP => N6-(1,2-Dicarboxyethyl)-AMP. GTP + IMP + L-Aspartate <=> GDP + Orthophosphate + N6-(1,2-Dicarboxyethyl)-AMP (R01135, EC 6.3.4.4). Catalysed by adenylosuccinate synthase: EIM92_04865.
2) N6-(1,2-Dicarboxyethyl)-AMP => AMP. N6-(1,2-Dicarboxyethyl)-AMP <=> Fumarate + AMP (R01083, EC 4.3.2.2). Catalysed by adenylosuccinate lyase: purB (EIM92_23255).
3) AMP => ADP. ATP + AMP <=> 2 ADP (R00127, EC 2.7.4.3). Catalysed by adenylate kinase: EIM92_07355.
4) ADP => ATP. ATP + NDP <=> ADP + Nucleoside triphosphate (R00331, EC 2.7.4.6). Catalysed by nucleoside-diphosphate kinase: EIM92_14245.

Lipoic acid biosynthesis, plants and bacteria, octanoyl-ACP => dihydrolipoyl-E2/H (module M00881, complete in this genome)
1) Octanoyl-[acp] => [Lipoyl-carrier protein E2]-N6-octanoyl-L-lysine. Octanoyl-[acp] + Lipoyl-carrier protein E2 <=> [Lipoyl-carrier protein E2]-N6-octanoyl-L-lysine + Acyl-carrier protein (R12427, EC 2.3.1.181). Catalysed by lipoyl(octanoyl) transferase: lipB (EIM92_13735).
2) [Lipoyl-carrier protein E2]-N6-octanoyl-L-lysine => Enzyme N6-(dihydrolipoyl)lysine. [Lipoyl-carrier protein E2]-N6-octanoyl-L-lysine + [Fe-S] cluster scaffold protein carrying a [4Fe-4S]2+ cluster + 2 S-Adenosyl-L-methionine + 2 Reduced [2Fe-2S] ferredoxin + 8 H+ <=> Enzyme N6-(dihydrolipoyl)lysine + [Fe-S] cluster scaffold protein + 2 Hydrogen sulfide + 4 Fe2+ + 2 L-Methionine + 2 5'-Deoxyadenosine + 2 Oxidized [2Fe-2S] ferredoxin (R12423, EC 2.8.1.8). Catalysed by lipoyl synthase: lipA (EIM92_08575).
3) From the substrate of step 1: Octanoyl-[acp] => [Glycine cleavage system H]-N6-octanoyl-L-lysine. Octanoyl-[acp] + Glycine cleavage system H <=> [Glycine cleavage system H]-N6-octanoyl-L-lysine + Acyl-carrier protein (R12428, EC 2.3.1.181). Catalysed by lipoyl(octanoyl) transferase: lipB.
4) [Glycine cleavage system H]-N6-octanoyl-L-lysine => Dihydrolipoylprotein. [Glycine cleavage system H]-N6-octanoyl-L-lysine + [Fe-S] cluster scaffold protein carrying a [4Fe-4S]2+ cluster + 2 S-Adenosyl-L-methionine + 2 Reduced [2Fe-2S] ferredoxin + 8 H+ <=> Dihydrolipoylprotein + [Fe-S] cluster scaffold protein + 2 Hydrogen sulfide + 4 Fe2+ + 2 L-Methionine + 2 5'-Deoxyadenosine + 2 Oxidized [2Fe-2S] ferredoxin (R12424, EC 2.8.1.8). Catalysed by lipoyl synthase: lipA.

Heme biosynthesis, plants and bacteria, glutamate => heme (module M00121, partly present)
1) L-Glutamate => L-Glutamyl-tRNA(Glu). tRNA(Glu) + L-Glutamate + ATP <=> L-Glutamyl-tRNA(Glu) + Diphosphate + AMP (R05578, EC 6.1.1.24). Catalysed by nondiscriminating glutamyl-tRNA synthetase: EIM92_07135.
2) L-Glutamyl-tRNA(Glu) => (S)-4-Amino-5-oxopentanoate. Reaction R04109 (EIM92_10115), as in step 1 of module M00926.
3) (S)-4-Amino-5-oxopentanoate => 5-Aminolevulinate. Reaction R02272 (EIM92_00225, hemL), as in step 2 of module M00926.
4) 5-Aminolevulinate => Porphobilinogen. Reaction R00036 (hemB), as in step 3 of module M00926.
5) Porphobilinogen => Hydroxymethylbilane. Reaction R00084 (EIM92_10125), as in step 4 of module M00926.
6) Hydroxymethylbilane => Uroporphyrinogen III. Reaction R03165 (EIM92_06115, cobA), as in step 5 of module M00926.
7) Uroporphyrinogen III => Coproporphyrinogen III. Reaction R03197 (hemE), as in step 6 of module M00926.
8) Coproporphyrinogen III => Protoporphyrinogen IX. Reaction R03220 or R06895. No gene is listed for this step.
9) Protoporphyrinogen IX => Protoporphyrin. Protoporphyrinogen IX + 3 Oxygen <=> Protoporphyrin + 3 Hydrogen peroxide (R03222, EC 1.3.3.4). Catalysed by protoporphyrinogen/coproporphyrinogen III oxidase: hemG.
10) Protoporphyrin => Heme. Protoporphyrin + Fe2+ <=> Heme + 2 H+ (R00310, EC 4.98.1.1). Catalysed by protoporphyrin/coproporphyrin ferrochelatase: EIM92_18300, EIM92_19195.

Pimeloyl-ACP biosynthesis, BioC-BioH pathway, malonyl-ACP => pimeloyl-ACP (module M00572, partly present)
1) Malonyl-[acyl-carrier protein] => Malonyl-[acp] methyl ester. Reaction R09543. No gene is listed for this step.
